A KEGG organism pathway
Organism: Mesorhizobium sp. WSM4906 (Prokaryotes > Bacteria > Alphaproteobacteria > Mesorhizobium)
Projected from a reference pathway through KEGG orthologs, so not all of it need apply to this organism.
Only part of this genome's gene assignments is listed here.

## Reactions
L-Glutamate <=> Ammonia + 2-Oxoglutarate. L-Glutamate + NADP+ + H2O <=> 2-Oxoglutarate + Ammonia + NADPH + H+ (R00248, EC 1.4.1.13). Catalysed by glutamate synthase (NADPH) large chain: gltB (QAZ22_11565).
L-Glutamine + 2-Oxoglutarate => L-Glutamate. 2 L-Glutamate + NADP+ <=> L-Glutamine + 2-Oxoglutarate + NADPH + H+ (R00114, EC 1.4.1.13). Catalysed by glutamate synthase (NADPH) large chain: gltB.
L-Glutamine => Ammonia + L-Glutamate. L-Glutamine + H2O <=> L-Glutamate + Ammonia (R00256, EC 3.5.1.2, 6.3.5.5). Catalysed by carbamoyl-phosphate synthase large subunit: carB (QAZ22_13450); carbamoyl-phosphate synthase small subunit: carA (QAZ22_13525); phosphoribosylformylglycinamidine synthase subunit PurQ / glutaminase: purQ (QAZ22_19400).
L-Glutamine => Carbamoyl phosphate. 2 ATP + L-Glutamine + HCO3- + H2O <=> 2 ADP + Orthophosphate + L-Glutamate + Carbamoyl phosphate (R00575, EC 6.3.5.5). Catalysed by carbamoyl-phosphate synthase large subunit: carB; carbamoyl-phosphate synthase small subunit: carA.
L-Glutamine => 5-Phosphoribosylamine. 5-Phosphoribosylamine + Diphosphate + L-Glutamate <=> L-Glutamine + 5-Phospho-alpha-D-ribose 1-diphosphate + H2O (R01072, EC 2.4.2.14). Catalysed by amidophosphoribosyltransferase: purF (QAZ22_26450).
(S)-1-Pyrroline-5-carboxylate <=> L-Glutamate. (S)-1-Pyrroline-5-carboxylate + NAD+ + 2 H2O <=> L-Glutamate + NADH + H+ (R00707, EC 1.2.1.88). Catalysed by RHH-type transcriptional regulator, proline utilization regulon repressor / proline dehydrogenase / delta 1-pyrroline-5-carboxylate dehydrogenase: putA (QAZ22_17765).
(S)-1-Pyrroline-5-carboxylate <=> L-Glutamate. (S)-1-Pyrroline-5-carboxylate + NADP+ + 2 H2O <=> L-Glutamate + NADPH + H+ (R00708, EC 1.2.1.88). Catalysed by RHH-type transcriptional regulator, proline utilization regulon repressor / proline dehydrogenase / delta 1-pyrroline-5-carboxylate dehydrogenase: putA.
Pyruvate => L-Alanine. L-Alanine + NAD+ + H2O <=> Pyruvate + Ammonia + NADH + H+ (R00396, EC 1.4.1.1). Catalysed by alanine dehydrogenase: ald (QAZ22_21055).
L-Alanine => Pyruvate. L-Alanine + Glyoxylate <=> Pyruvate + Glycine (R00369, EC 2.6.1.44). Catalysed by alanine-glyoxylate transaminase / serine-glyoxylate transaminase / serine-pyruvate transaminase: QAZ22_17140.
N6-(1,2-Dicarboxyethyl)-AMP => Fumarate. N6-(1,2-Dicarboxyethyl)-AMP <=> Fumarate + AMP (R01083, EC 4.3.2.2). Catalysed by adenylosuccinate lyase: purB (QAZ22_19450).
L-Aspartate => N-(L-Arginino)succinate. ATP + L-Citrulline + L-Aspartate <=> AMP + Diphosphate + N-(L-Arginino)succinate (R01954, EC 6.3.4.5). Catalysed by argininosuccinate synthase: QAZ22_04500.
N-(L-Arginino)succinate => Fumarate. N-(L-Arginino)succinate <=> Fumarate + L-Arginine (R01086, EC 4.3.2.1). Catalysed by argininosuccinate lyase: argH (QAZ22_09380).

Name of this pathway: Alanine, aspartate and glutamate metabolism - Mesorhizobium sp. WSM4906
KEGG pathway mewm00250
Class: Metabolism > Amino acid metabolism
